Butirosin and neomycin biosynthesis in Thermobifida fusca (strain YX)
Subsystem of Path2Models BMID000000141167, a genome-scale metabolic model of Thermobifida fusca (strain YX). It holds 3 reactions and 6 genes.
The model assigns no subsystems; reactions are grouped by the KEGG pathway of their KEGG reaction, so a group may be only a fragment of its pathway. Arrows are two-way because the pipeline did not curate directions.

1. ATP:D-glucose 6-phosphotransferase (MNXR2720_i), EC 2.7.1.1, 2.7.1.2
   H(+) + beta-D-glucose 6-phosphate(2-) + ADP <-> ATP + D-glucopyranose  (intracellular)
   Genes: TFU_RS01360 or TFU_RS05160
   KEGG R00299

2. FMNH2:NADP+ oxidoreductase (MNXR55424_i), EC 1.5.1.-, 1.5.1.29, 1.5.1.38, 1.5.1.39
   2 H(+) + flavin mononucleotide + NADPH <-> FMNH2 + NADP(+)  (intracellular)
   Genes: TFU_RS07420 or TFU_RS09505
   KEGG R05706

3. FMNH2:NAD+ oxidoreductase (MNXR55427_i), EC 1.5.1.-, 1.5.1.29, 1.5.1.39, 1.5.1.41, 1.5.1.42
   2 H(+) + NADH(2-) + flavin mononucleotide <-> FMNH2 + NAD(+)  (intracellular)
   Genes: TFU_RS07420 or TFU_RS09505 or MetaCyc_GI42_1317_MONOMER or MetaCyc_GI42_1496_MONOMER
   KEGG R05705